Flagellar assembly - Chryseobacterium sp. IHB B 17019
KEGG pathway cih02040
Organism: Chryseobacterium sp. IHB B 17019 (Prokaryotes > Bacteria > Bacteroidota > Chryseobacterium)
Projected from a reference pathway through KEGG orthologs, so not all of it need apply to this organism.
Class: Cellular Processes > Cell motility

[Genes]
ATE47_07600: RNA polymerase subunit sigma [K03086]
ATE47_11545: RNA polymerase sigma-54 factor [K03092]
